AGORA 1.03 Clostridium tyrobutyricum DSM 2637 = ATCC 25755 = JCM 11008, a genome-scale metabolic model of Clostridium tyrobutyricum DSM 2637 = ATCC 25755 = JCM 11008: subsystems with one or two reactions

Aminobenzoate degradation
- 4-hydroxybenzoate + H+ ⇌ CO2 + Phenol in the cytosol. 4 hydroxybenzoate carboxy lyase phenol forming, encoded by g.207086.CDS.2797.
- 4-nitrophenyl phosphate(2-) + H2O → H+ + phosphate + 4-Hydroxynitrobenzene, p-Nitrophenol in the cytosol. 4-Nitrophenyl phosphate phosphohydrolase, encoded by g.207086.CDS.938.

Methane metabolism
- D-arabino-6-Phospho-hex-3-ulose ⇌ D-Fructose 6-phosphate in the cytosol. 6-phospho-3-hexuloisomerase, encoded by g.207086.CDS.1451.

beta-Alanine metabolism
- 4-Aminobutanal + H2O + NAD+ → 4-Aminobutanoate + 2 H+ + NADH in the cytosol. Aminobutyraldehyde Dehydrogenase (EC 1.2.1.-, 1.2.1.19, 1.2.1.3), encoded by g.207086.CDS.808.
- L-aspartate(1-) + H+ → beta-alanine + CO2 in the cytosol. Aspartate 1-Decarboxylase (EC 4.1.1.11, 4.1.1.15), encoded by 1121342.3.peg.1778.

Glutathione metabolism
- L-cysteinylglycine + H2O → L-cysteine + Glycine in the cytosol. Alanyl Aminopeptidase (Cys-Gly) (EC 3.4.11.1, 3.4.11.2, 3.4.11.23), encoded by (g.207086.CDS.1631 or g.207086.CDS.2161) or (g.207086.CDS.2634 or g.207086.CDS.723) or g.207086.CDS.2013.

Others
- NG,NG-Dimethyl-L-arginine + H2O ⇌ L-citrulline + Dimethylamine in the cytosol. NG,NG-Dimethyl-L-arginine dimethylamidohydrolase, encoded by g.207086.CDS.2758 or g.207086.CDS.205 or g.207086.CDS.1358.

Nucleotide sugar metabolism
- dTTP + D-Glucose 1-phosphate + H+ → dTDP-glucose(2-) + Diphosphate in the cytosol. Glucose-1-Phosphate Thymidylyltransferase (EC 2.7.7.24), encoded by g.207086.CDS.1657.
- dTDP-glucose(2-) → dTDP-4-dehydro-6-deoxy-alpha-D-glucose(2-) + H2O in the cytosol. DTDPglucose 4, 6-Dehydratase (EC 4.2.1.46), encoded by g.207086.CDS.1201.

Ascorbate and aldarate metabolism
- D-Galactarate → 5-Dehydro-4-deoxy-D-glucarate + H2O in the cytosol. galactarate dehydratase (EC 4.2.1.42), encoded by g.207086.CDS.1201.

tRNA Charging
- L-Glutamyl-tRNA(Glu) + H+ + NADPH → L-Glutamate 1-semialdehyde + NADP+ + tRNA (Glu) in the cytosol. glutamyl-tRNA reductase (EC 1.2.1.70), encoded by g.207086.CDS.2579.
- ATP + L-glutamate(1-) + tRNA (Glu) → AMP + L-Glutamyl-tRNA(Glu) + Diphosphate in the cytosol. Glutamyl-tRNA synthetase (EC 6.1.1, 6.1.1.17, 6.1.1.24), encoded by g.207086.CDS.707.

Tetrahydrobiopterin metabolism
- GTP + H2O → 7,8-dihydroneopterin 3-triphosphate(4-) + Formate + H+ in the cytosol. GTP Cyclohydrolase I (EC 3.5.4.16), encoded by 1121342.3.peg.2253.

Squalene and cholesterol synthesis
- CoA + H+ + Hydroxymethylglutaryl-CoA ⇌ Acetoacetyl-CoA + Acetyl-CoA + H2O in the cytosol. Hydroxymethylglutaryl CoA synthase (EC 2.3.3.10), encoded by g.207086.CDS.2489.
- ATP + (R)-mevalonate → (R)-5-phosphonatomevalonate(3-) + ADP + H+ in the cytosol. Mevalonate Kinase (ATP) Cytosol, encoded by g.207086.CDS.501.

Lipopolysaccharide biosynthesis
- CTP + 3-Deoxy-D-manno-2-octulosonate → CMP-3-deoxy-D-manno-octulosonate + Diphosphate in the cytosol. 3-deoxy-manno-octulosonate cytidylyltransferase (EC 2.7.7.38), encoded by g.207086.CDS.631.
- dTDP-4-dehydro-6-deoxy-L-mannose(2-) + H+ + NADPH ⇌ dTDP-L-rhamnose + NADP+ in the cytosol. dTDP-4-dehydrorhamnose reductase, reversible, encoded by (g.207086.CDS.1088 or g.207086.CDS.1337) or (g.207086.CDS.1088 or g.207086.CDS.1337).

Taurine and hypotaurine metabolism
- L-cysteate(1-) + H+ → CO2 + Taurine in the cytosol. 3-Sulfoalanine Carboxy-Lyase (EC 4.1.1.15, 4.1.1.29), encoded by g.207086.CDS.2145 or g.207086.CDS.2887.

Naphthalene degradation
- 2-Methylnaphthalene + Fumarate → Naphthyl-2-methyl-succinic acid in the cytosol. Spore photoproduct lyase (EC 4.1.99.-), encoded by g.207086.CDS.2615.
- Naphthyl-2-methyl-succinic acid + Succinyl-CoA ⇌ Naphthyl-2-methyl-succinyl-CoA + Succinate in the cytosol. Acetyl-CoA:acetoacetyl-CoA transferase, alpha subunit (EC 2.8.3.8), encoded by (g.207086.CDS.2309 or g.207086.CDS.2140) and unknown gene.

Oxidative phosphorylation
- H2O + Diphosphate → H+ + 2 phosphate in the cytosol. Inorganic Diphosphatase (EC 3.6.1.1), encoded by g.207086.CDS.132.

Vitamin A metabolism
- NAD+ + All-trans-Retinol ⇌ H+ + NADH + All-trans-Retinal in the cytosol. Retinol Dehydrogenase (All-Trans) (EC 1.1.1.1, 1.1.1.105), encoded by g.207086.CDS.493 or g.207086.CDS.2523 or g.207086.CDS.812.

Carbon fixation in photosynthetic organisms
- H2O + Sedoheptulose 1,7-bisphosphate → phosphate + Sedoheptulose 7-phosphate in the cytosol. Sedoheptulose 1,7-bisphosphate 1-phosphohydrolase, encoded by g.207086.CDS.981.

Biosynthesis of siderophore group nonribosomal peptides
- Isochorismate → pyruvate + Salicylic acid, o-Hydroxybenzoic acid in the cytosol. Isochorismate pyruvate-lyase (salicylate-forming), encoded by g.207086.CDS.2615.

Selenoamino acid metabolism
- Selenohomocysteine + L-serine → H2O + Selenocystathionine in the cytosol. Selanocystathionine Beta-Synthase (EC 4.2.1.22), encoded by g.207086.CDS.2694.
- ATP + H2O + Selenide → AMP + phosphate + Selenophosphate in the cytosol. Selenophosphate Synthase (EC 2.7.9.3), encoded by g.207086.CDS.1889.

ROS detoxification
- 2 H+ + 2 superoxide → Hydrogen peroxide + O2 in the cytosol. Superoxide Dismutase (EC 1.15.1.1), encoded by g.207086.CDS.779.
- Hydrogen peroxide + Reduced thioredoxin → 2 H2O + Oxidized thioredoxin in the cytosol. hydrogen peroxide reductase (thioredoxin) (EC 1.11.1.15, 1.11.1.16), encoded by g.207086.CDS.2017 or g.207086.CDS.2491 or g.207086.CDS.2879.

Unassigned
- ATP + D-glycerate → 3-Phospho-D-glycerate + ADP + H+ in the cytosol. ATP:(R)-Glycerate 3-Phosphotransferase Ec:2.7.1.31, encoded by g.207086.CDS.1555.

Bile acid synthesis
- NAD+ + 5beta-cholestane-3alpha,7alpha,26-triol ⇌ H+ + NADH + 3alpha,7alpha-dihydroxy-5beta-cholestan-26-al in the cytosol. Alcohol Dehydrogenase Bile Acid Biosynthesis, encoded by g.207086.CDS.2523 or g.207086.CDS.493 or g.207086.CDS.812.